Methane metabolism in Bacillus cereus (strain 03BB102)
Subsystem of Path2Models BMID000000140681, a genome-scale metabolic model of Bacillus cereus (strain 03BB102). It holds 29 reactions and 76 genes.
The model assigns no subsystems; reactions are grouped by the KEGG pathway of their KEGG reaction, so a group may be only a fragment of its pathway. Arrows are two-way because the pipeline did not curate directions.

- D-fructofuranose 1,6-bisphosphate(4-) ⇌ D-glyceraldehyde 3-phosphate + glycerone phosphate in the intracellular. D-fructose-1,6-bisphosphate D-glyceraldehyde-3-phosphate-lyase (glycerone-phosphate-forming) (EC 4.1.2.13), encoded by BCA_2601 or BCA_5485 or MetaCyc_GH22_3007_MONOMER or MetaCyc_GH22_2557_MONOMER or MetaCyc_GH22_5411_MONOMER.
- H(+) + ADP + glycerone phosphate ⇌ ATP + glycerone in the intracellular. ATP:glycerone phosphotransferase (EC 2.7.1.29), encoded by BCA_1005 or BCA_1007 or MetaCyc_GH22_975_MONOMER.
- H(+) + D-fructofuranose 1,6-bisphosphate(4-) + ADP ⇌ ATP + beta-D-fructofuranose 6-phosphate(2-) in the intracellular. ATP:D-fructose-6-phosphate 1-phosphotransferase (EC 2.7.1.11), encoded by BCA_4709 or BCA_5094 or BCA_5482 or MetaCyc_GH22_4642_MONOMER.
- H2O + D-fructofuranose 1,6-bisphosphate(4-) ⇌ beta-D-fructofuranose 6-phosphate(2-) + phosphate in the intracellular. D-Fructose-1,6-bisphosphate 1-phosphohydrolase (EC 3.1.3.11), encoded by BCA_5094 or BCA_5482 or BCA_4709 or MetaCyc_GH22_5023_MONOMER or MetaCyc_GH22_5408_MONOMER.
- 2-oxoglutarate + O-phospho-L-serine ⇌ 3-phospho-hydroxypyruvate + L-glutamate in the intracellular. 3-Phosphoserine:2-oxoglutarate aminotransferase (EC 2.6.1.52), encoded by BCA_3353 or MetaCyc_GH22_3305_MONOMER.
- H(+) + NADH(2-) + 3-phospho-hydroxypyruvate ⇌ 3-phospho-D-glycerate + NAD(+) in the intracellular. 3-Phospho-D-glycerate:NAD+ 2-oxidoreductase (EC 1.1.1.95), encoded by BCA_3352 or MetaCyc_GH22_3304_MONOMER.
- 3-phospho-D-glycerate ⇌ 2-phospho-D-glycerate in the intracellular. 2-Phospho-D-glycerate 2,3-phosphomutase (EC 5.4.2.1, 5.4.2.4), encoded by BCA_1758 or BCA_2116 or BCA_2158 or BCA_2573 or BCA_3564 or BCA_3841 or BCA_5102 or BCA_5247 or MetaCyc_GH22_1717_MONOMER or MetaCyc_GH22_2115_MONOMER or MetaCyc_GH22_3514_MONOMER or MetaCyc_GH22_3787_MONOMER or MetaCyc_GH22_3979_MONOMER or MetaCyc_GH22_4399_MONOMER or MetaCyc_GH22_5031_MONOMER or MetaCyc_GH22_2529_MONOMER or MetaCyc_GH22_5174_MONOMER.
- H2O + phosphoenolpyruvate ⇌ 2-phospho-D-glycerate in the intracellular. 2-phospho-D-glycerate hydro-lyase (phosphoenolpyruvate-forming) (EC 4.2.1.11), encoded by BCA_5246 or MetaCyc_GH22_5173_MONOMER.
- H(+) + 2-phospho-D-glycerate + ADP ⇌ D-glycerate + ATP in the intracellular. ATP:(R)-glycerate 2-phosphotransferase (EC 2.7.1.165, 2.7.1.31), encoded by MetaCyc_GH22_188_MONOMER.
- H(+) + NADH(2-) + oxaloacetate ⇌ NAD(+) + (S)-malate in the intracellular. (S)-malate:NAD+ oxidoreductase (EC 1.1.1.299, 1.1.1.37, 1.1.1.38), encoded by BCA_4702 or MetaCyc_GH22_4635_MONOMER.
- CoA + ATP + (S)-malate ⇌ (S)-malyl-CoA + ADP + phosphate in the intracellular. (S)-Malate:CoA ligase (ADP-forming) (EC 6.2.1.9), encoded by MetaCyc_GH22_3879_MONOMER.
- acetyl-CoA(4-) + glyoxylate ⇌ (S)-malyl-CoA in the intracellular. (3S)-3-carboxy-3-hydroxypropanoyl-CoA glyoxylate-lyase (acetyl-CoA-forming) (EC 4.1.3.24), no gene assigned.
- formate + NAD(+) ⇌ NADH(2-) + CO(2) in the intracellular. Formate:NAD+ oxidoreductase (EC 1.2.1.2), encoded by BCA_0621 or BCA_3667 or MetaCyc_GH22_3617_MONOMER.
- H(+) + CO(2) + reduced ferredoxin + acetyl-CoA(4-) ⇌ CoA + oxidized ferredoxin + pyruvate in the intracellular. pyruvate:ferredoxin 2-oxidoreductase (CoA-acetylating) (EC 1.2.7.-, 1.2.7.1), encoded by BCA_0528 or BCA_2855 or BCA_2856 or BCA_2857 or BCA_2858 or BCA_4074 or BCA_4075 or BCA_4076 or BCA_4077 or BCA_4272 or MetaCyc_GH22_3817_MONOMER.
- H2O + pyruvate + ATP ⇌ 2 H(+) + AMP + phosphoenolpyruvate + phosphate in the intracellular. ATP:pyruvate,water phosphotransferase (EC 2.7.9.2), encoded by BCA_3175 or BCA_3417 or BCA_4708 or MetaCyc_GH22_3128_MONOMER.
- H(+) + oxaloacetate + phosphate ⇌ CO(2) + H2O + phosphoenolpyruvate in the intracellular. phosphate:oxaloacetate carboxy-lyase (adding phosphate;phosphoenolpyruvate-forming) (EC 4.1.1.31), encoded by BCA_4894.
- formate + NADP(+) ⇌ CO(2) + NADPH in the intracellular. formate:NADP+ oxidoreductase (EC 1.2.1.2, 1.2.1.43), encoded by BCA_0621 or BCA_3667.
- H(+) + NADH(2-) + S-formylglutathionate(1-) ⇌ S-(hydroxymethyl)glutathione(1-) + NAD(+) in the intracellular. S-(hydroxymethyl)glutathione dehydrogenase (EC 1.-.-.-, 1.1.1.284), encoded by BCA_3189.
- formaldehyde + glutathione ⇌ S-(hydroxymethyl)glutathione(1-) in the intracellular. S-(hydroxymethyl)glutathione synthase (EC 4.4.1.22), no gene assigned.
- H(+) + NADH(2-) + formaldehyde ⇌ methanol + NAD(+) in the intracellular. methanol:NAD+ oxidoreductase (EC 1.1.1.244), encoded by BCA_0903 or BCA_1198 or BCA_3095.
- hydrogen peroxide + formaldehyde ⇌ methanol + dioxygen in the intracellular. Methanol:oxygen oxidereductase (EC 1.1.3.13), encoded by BCA_0903 or BCA_1198 or BCA_3095.
- 2 H(+) + 2 ferrocytochrome c + formaldehyde ⇌ methanol + 2 ferricytochrome c in the intracellular. methanol:ferricytochrome-c oxidoreductase (EC 1.1.2.7), encoded by BCA_0903 or BCA_1198 or BCA_3095.
- CoA + acetyl phosphate(2-) ⇌ acetyl-CoA(4-) + phosphate in the intracellular. acetyl-CoA:phosphate acetyltransferase (EC 2.3.1.8), encoded by BCA_5538 or MetaCyc_GH22_5464_MONOMER.
- diphosphate(3-) + AMP + acetyl-CoA(4-) ⇌ CoA + acetate + ATP in the intracellular. Acetate:CoA ligase (AMP-forming) (EC 6.2.1.1), encoded by BCA_2637 or BCA_4760 or BCA_4780 or MetaCyc_GH22_4692_MONOMER or MetaCyc_GH22_4712_MONOMER.
- acetyl phosphate(2-) + ADP ⇌ acetate + ATP in the intracellular. ATP:acetate phosphotransferase (EC 2.7.2.1, 2.7.2.15), encoded by BCA_4752 or MetaCyc_GH22_4684_MONOMER.
- H2O + O-phospho-L-serine ⇌ L-serine + phosphate in the intracellular. O-phospho-L-serine phosphohydrolase (EC 3.1.3.2, 3.1.3.26, 3.1.3.3, 3.1.3.8), no gene assigned.
- (6R)-5,10-methylenetetrahydrofolate + H2O + glycine ⇌ L-serine + (6S)-5,6,7,8-tetrahydrofolate in the intracellular. 5,10-Methylenetetrahydrofolate:glycine hydroxymethyltransferase (EC 2.1.2.1), encoded by BCA_5461 or BCA_4336 or MetaCyc_GH22_5387_MONOMER.
- H2O + glycine + 5,10-methylenetetrahydromethanopterin(3-) ⇌ L-serine + 5,6,7,8-tetrahydromethanopterin(3-) in the intracellular. 5,10-methylenetetrahydromethanopterin:glycine hydroxymethyltransferase (EC 2.1.2.-, 2.1.2.1), encoded by BCA_5461.
- L-serine + glyoxylate ⇌ glycine + 3-hydroxypyruvate in the intracellular. L-Serine:glyoxylate aminotransferase (EC 2.6.1.45), encoded by BCA_5461.